One subsystem of 53436.3 (emmamglass/Bacterial_Pathogens_GENRE_Database), a genome-scale metabolic model of Treponema pallidum subsp. endemicum: 4 reactions and 3 genes.
The model file names no subsystems; reactions are grouped by the subsystem or pathway that their identifiers have in BiGG, VMH, KEGG or MetaCyc, so a group may be only a fragment of its pathway.
The model names genes by KEGG entries, such as tpa:TP_0888. These are probably homologs, not this organism's own genes.

reaction | equation | compartment | EC | gene rule | PMID
ATP:riboflavin 5'-phosphotransferase | Riboflavin + ATP ⇌ FMN + ADP | cytosol | 2.7.1.26 | tpa:TP_0888 or sbr:SY1_23010 | -
ATP:FMN adenylyltransferase | ATP + FMN → PPi + FAD | cytosol | 2.7.7.2 | tpa:TP_0888 or sbr:SY1_23010 | -
5-amino-6-(5-phosphoribitylamino)uracil phosphatase | 5-Amino-6--5-phosphoribitylaminouracil + H2O → 4--1-D-Ribitylamino-5-aminouracil + Phosphate | cytosol | 3.1.3.-, 3.1.3.104 | bao:BAMF_3424 | -
FAD nucleotidohydrolase | FAD + H2O → FMN + AMP + 2 H+ | cytosol | 3.6.1.18, 3.6.1.9 | - | -

Subsystem: Riboflavin metabolism